Duganella_sp_CF402 (ranjanpornl/smetana_tests), a genome-scale metabolic model of Duganella sp. CF402: subsystems with one or two reactions
The model file names no subsystems; reactions are grouped by the subsystem or pathway that their identifiers have in BiGG, VMH, KEGG or MetaCyc, so a group may be only a fragment of its pathway.

Alanine, aspartate and glutamate metabolism
1. 3-Aminopropanoate 2-oxoglutarate aminotransferase
   2-Oxoglutarate + Beta-Alanine <-> L-Glutamate + Malonate semialdehyde  (cytosol)

Nucleotides and nucleic acids
1. 3  nucleotidase  guanosine 3  phosphate, EC 3.1.3.6
   Guanosine 3 phosphate + H2O <-> Guanosine + Phosphate  (cytosol)
   Genes: Ga0066743_2482
2. NAD kinase  dTTP, EC 2.7.1.23
   DTTP + NAD+ -> DTDP + H+ + NADP+  (cytosol)

Murein Recycling
1. Tripeptide (LalaDgluMdap) transport via ABC system (periplasm)
   L-alanine-D-glutamate-meso-2,6-diaminoheptanedioate [periplasm] + ATP [cytosol] + H2O [cytosol] -> L-alanine-D-glutamate-meso-2,6-diaminoheptanedioate [cytosol] + ADP [cytosol] + H+ [cytosol] + Phosphate [cytosol]
   Genes: Ga0066743_3967 or Ga0066743_3970
2. UDP-N-acetylmuramate:L-alanyl-gamma-D-glutamyl-meso-diaminopimelate ligase
   L-alanine-D-glutamate-meso-2,6-diaminoheptanedioate + ATP + UDP-N-acetylmuramate -> ADP + H+ + Phosphate + UDP-N-acetylmuramoyl-L-alanyl-D-gamma-glutamyl-meso-2,6-diaminopimelate  (cytosol)
   Genes: Ga0066743_3044

Aromatic Acid Breakdown
1. Aldehyde dehydrogenase  4 hydroxyphenylacetaldehyde  NAD, EC 1.2.1.53
   4-Hydroxyphenylacetaldehyde + H2O + NAD+ <-> 4-Hydroxyphenylacetate + 2 H+ + NADH  (cytosol)
   Genes: Ga0066743_3353

Cofactor and Prosthetic Group Biosynthesis, Thiamine Metabolism
1. 4 hydroxy benzyl alcohol dehydrogenase
   4-Hydroxy-benzyl alcohol + NAD+ <-> 4-Hydroxybenzaldehyde + H+ + NADH  (cytosol)

Glyoxylate Metabolism
1. 4HGLSD, EC 1.2.1.88
   L 4 Hydroxyglutamate semialdehyde + H2O + NAD+ <-> L erythro 4 Hydroxyglutamate + 2 H+ + NADH  (cytosol)

Vitamins and Cofactor Biosynthesis
1. 5-hydroxybenzimidazole synthase
   5-amino-1-(5-phospho-D-ribosyl)imidazole -> 5-hydroxybenzimidazole + Formate + Ammonium + Phosphate  (cytosol)
2. 5-hydroxybenzimidazole methyltransferase
   5-hydroxybenzimidazole + 2 S-Adenosyl-L-methionine + NADPH -> 2 S-Adenosyl-L-homocysteine + 5,6-Dimethylbenzimidazole + H2O + H+ + NADP+  (cytosol)

Energy Production and Conversion
1. Salicin 6-phosphate glucohydrolase
   H2O + Salicin 6-phosphate <-> 2-(Hydroxymethyl)phenol + Beta D glucose 6 phosphate  (cytosol)
2. Glyceraldehyde-3-phosphate dehydrogenase
   Glyceraldehyde 3-phosphate + NAD+ + Phosphate -> 3-Phospho-D-glyceroyl phosphate + NADH + H+  (cytosol)

Fructose and mannose metabolism
1. A6PAG
   ATP + D-Galactose -> ADP + D-Galactose 6-phosphate + H+  (cytosol)
2. DGAK
   Alpha D-glucose -> D-Fructose  (cytosol)

PHB byosynthesis
1. Acetoacetyl CoA reductase, EC 1.1.1.36
   Acetoacetyl-CoA + H+ + NADPH <-> (R)-3-Hydroxybutyryl-CoA + NADP+  (cytosol)
   Genes: Ga0066743_1689

Pentose and glucuronate interconversions
1. Alpha-N-arabinofuranosidase
   Alpha-L-Arabinan (3 subunits) + 2 H2O -> 3 L-Arabinose  (extracellular space)

Murein Biosynthesis
1. N-Acetylneuraminate pyruvate-lyase, EC 2.5.1.56
   N-Acetyl-D-mannosamine + H2O + Phosphoenolpyruvate <-> N-Acetylneuraminate + Phosphate  (cytosol)

aminophosphonate metabolism
1. 2 aminoethylphosphonate pyruvate transaminase, EC 2.6.1.37
   2-Aminoethylphosphonate + Pyruvate -> Phosphonoacetaldehyde + L-Alanine + H+  (cytosol)

Glycerolipid metabolism
1. Alcohol dehydrogenase  glycerol  NADP, EC 1.1.1.2, 1.1.1.21, 1.1.1.372, 1.1.1.72
   D-Glyceraldehyde + H+ + NADPH <-> Glycerol + NADP+  (cytosol)
   Genes: Ga0066743_0686 or Ga0066743_1337 or Ga0066743_5170

1 2 Propanediol Catabolism
1. Alcohol dehydrogenase Propanal, EC 1.1.1.1, 1.1.1.2, 1.1.1.202, 1.1.1.21, 1.1.1.51
   H+ + NADH + Propanal <-> NAD+ + 1-Propanol  (cytosol)
2. Methylmalonate-semialdehyde dehydrogenase (propanol), EC 1.2.1.87
   CoA + NAD+ + Propanal -> H+ + NADH + Propanoyl-CoA  (cytosol)

Ubiquinone Biosynthesis
1. S-adenosylmethione:2-demthylmenaquinone methyltransferase (menaquinone 8)
   2-Demethylmenaquinone 8 + S-Adenosyl-L-methionine + H+ -> S-Adenosyl-L-homocysteine + Menaquinol 8  (cytosol)
   Genes: Ga0066743_4668

beta-Alanine metabolism
1. B alanine pyruvate aminotransferase, EC 2.6.1.18
   Beta-Alanine + Pyruvate <-> L-Alanine + Malonate semialdehyde  (cytosol)
   Genes: Ga0066743_4092

ARG transport
1. Arginine/ornithine antiporter
   L-Arginine [extracellular space] + Ornithine [cytosol] <-> L-Arginine [cytosol] + Ornithine [extracellular space]

Starch and sucrose metabolism
1. Beta-glucosidase, EC 3.2.1.21, 3.2.1.74
   Cellobiose + H2O <-> 2 D-Glucose  (cytosol)
   Genes: Ga0066743_1745 or Ga0066743_2099
2. PGMT_2
   Beta D Glucose 1 phosphate -> D-Glucose 6-phosphate  (cytosol)
   Genes: Ga0066743_4901

Nitrogen metabolism
1. Carbamate kinase, EC 2.7.2.2
   ATP + CO2 + Ammonium <-> ADP + Carbamoyl phosphate + 2 H+  (cytosol)
2. Glutamate dehydrogenase (NAD), EC 1.4.1.2, 1.4.1.3, 1.4.1.4
   L-Glutamate + H2O + NAD+ <-> 2-Oxoglutarate + 2 H+ + NADH + Ammonia  (cytosol)
   Genes: Ga0066743_0334

Cellulose Metabolism
1. Cellobiose phosphorylase, EC 2.4.1.20
   Cellobiose + Phosphate <-> D-Glucose 1-phosphate + D-Glucose  (cytosol)
   Genes: Ga0066743_5450

Iron uptake and metabolism
1. Carboxymycobactin Fe loading reaction  spontaneous
   Carboxymycobactin T (R=8 carbon, final carbon is carboxyl group) + Iron (Fe3+) -> Iron(III) chelated carboxymycobactin T (R=8 carbon, final carbon is carboxyl group)  (extracellular space)
   Genes: none (spontaneous)
2. Mycobactin Fe loading reaction  spontaneous
   Iron (Fe3+) + Mycobactin T -> Iron III chelated mycobactin T  (extracellular space)
   Genes: none (spontaneous)

Nucleotides
1. Adenylate kinase
   CMP + CTP <-> 2 CDP  (cytosol)
   Genes: Ga0066743_3674
2. Adenylate kinase
   CTP + DCMP <-> CDP + DCDP  (cytosol)
   Genes: Ga0066743_3674

Cysteine Metabolism
1. Cysteine desulfurase
   L-Cysteine <-> L-Alanine + Sulfur  (cytosol)
   Genes: Ga0066743_2149
2. Serine O-acetyltransferase, EC 2.3.1.30
   Acetyl-CoA + L-Serine <-> O-Acetyl-L-serine + CoA  (cytosol)
   Genes: Ga0066743_0458 or Ga0066743_5275

Membrane bioenergetics
1. Menauinol oxidase  72 protons
   4 H+ [cytosol] + Menaquinol 7 [cytosol] + 0.5 O2 [cytosol] -> H2O [cytosol] + 4 H+ [extracellular space] + Menaquinone 7 [cytosol]

Alternate Carbon and Nitrogen source, Ectoine Metabolism
1. DABA aminotransferase
   L-2,4-Diaminobutanoate + 2-Oxoglutarate + H+ <-> L-Aspartate 4-semialdehyde + L-Glutamate  (cytosol)
   Genes: Ga0066743_3136

Other Amino Acid Metabolism
1. D amino acid oxidase, EC 1.4.3.19, 1.4.3.3
   D-Alanine + H2O + O2 -> Hydrogen peroxide + Ammonium + Pyruvate  (cytosol)

One carbon pool by folate
1. Dihydrofolate reductase (NAD+), EC 1.5.1.3
   7,8-Dihydrofolate + H+ + NADH -> NAD+ + 5,6,7,8-Tetrahydrofolate  (cytosol)
   Genes: Ga0066743_0850

Pyrimidine Biosynthesis
1. Dihydoorotic acid dehydrogenase, EC 1.3.1.14
   NADH + Orotate + H+ -> (S)-Dihydroorotate + NAD+  (cytosol)

Pyrimidine metabolism (De novo)
1. DHR_1
   N-Carbamoyl-L-aspartate + H+ <-> (S)-Dihydroorotate + H2O  (cytosol)

Alternate Carbon and Nitrogen source, D Amino acids Metabolism
1. Methionine racemase
   L-Methionine <-> D-Methionine  (cytosol)

Lysine metabolism
1. D Lysine2 oxoglutarate aminotransferase
   2-Oxoglutarate + D-Lysine <-> 6-Amino-2-oxohexanoate + D-Glutamate  (cytosol)
   Genes: Ga0066743_4056
2. D Lysinepyruvate aminotransferase
   D-Lysine + Pyruvate <-> 6-Amino-2-oxohexanoate + D-Alanine  (cytosol)
   Genes: Ga0066743_4056

Pyrimidine catabolism
1. Dihydrouracil dehydrogenase (NADP), EC 1.3.1.2
   5,6-dihydrouracil + NADP+ <-> H+ + NADPH + Uracil  (cytosol)
   Genes: Ga0066743_4088 and Ga0066743_4089

Methionine Salvage
1. Enolase-phosphatase E1, EC 3.1.3.77
   2,3-diketo-5-methylthio-1-phosphopentane + H2O -> 1,2-Dihydroxy-5-(methylthio)pent-1-en-3-one + Phosphate  (cytosol)

Oxidoreduction of electron transfer metabolites
1. FNRR
   Oxidized ferredoxin + NADH -> Reduced ferredoxin + H+ + NAD+  (cytosol)
2. Succinyl-coA reductase (NADPH), EC 1.2.1.76
   H+ + NADPH + Succinyl-CoA <-> CoA + NADP+ + Succinic semialdehyde  (cytosol)
   Genes: Ga0066743_0220

Glycerophospholipid metabolism
1. Glycerol 3 phosphate dehydrogenase  NAD, EC 1.1.1.8, 1.1.1.94
   Dihydroxyacetone phosphate + H+ + NADH <-> Glycerol 3-phosphate + NAD+  (cytosol)
   Genes: Ga0066743_4859
2. Glycerol 3 phosphate dehydrogenase  menaquinone 7
   Glycerol 3-phosphate + Menaquinone 7 -> Dihydroxyacetone phosphate + Menaquinol 7  (cytosol)
   Genes: Ga0066743_0799 or Ga0066743_1978

Glycolysis
1. Gluconate 2 dehydrogenase  periplasm
   D-Gluconate [periplasm] + Ubiquinone-8 [cytosol] <-> 2-Dehydro-D-gluconate [periplasm] + Ubiquinol-8 [cytosol]
   Genes: Ga0066743_0225 and Ga0066743_1286

Galactose metabolism
1. Galactose-6-phosphate isomerase
   D-Galactose 6-phosphate <-> D-Tagatose 6-phosphate  (cytosol)
2. Galactose 1 phosphate uridylyltransferase, EC 2.7.7.10, 2.7.7.64
   Alpha-D-Galactose 1-phosphate + H+ + UTP <-> Diphosphate + UDPgalactose  (cytosol)

Alternate Carbon, Ascorbate and Aldarate Metabolism
1. Galacturonate dehydrogenase
   D-Galacturonate + H2O + NAD+ <-> D-Galactarate + 2 H+ + NADH  (cytosol)
   Genes: Ga0066743_3374
2. Glucoronate dehydrogenase
   D-Glucuronate + H2O + NAD+ <-> D-Glucarate + 2 H+ + NADH  (cytosol)
   Genes: Ga0066743_3374

Alternate Carbon and Nitrogen source, Amines and Polyamines Metabolism
1. Gamma glutamyl gamma aminobutyric acid dehydrogenase
   Gamma-glutamyl-gamma-butyraldehyde + H2O + NAD+ <-> Gamma-glutamyl-gamma aminobutyric acid + 2 H+ + NADH  (cytosol)
   Genes: Ga0066743_3292

Glutamate metabolism
1. Glutamate dehydrogenase  NAD, EC 1.4.1.2, 1.4.1.3, 1.4.1.4
   L-Glutamate + H2O + NAD+ <-> 2-Oxoglutarate + H+ + NADH + Ammonium  (cytosol)
   Genes: Ga0066743_0334 or Ga0066743_3563
2. UDP N acetylglucosamine diphosphorylase, EC 2.7.7.23
   N-Acetyl-D-glucosamine 1-phosphate + H+ + UTP <-> Diphosphate + UDP-N-acetyl-D-galactosamine  (cytosol)

Photorespiration/Glyoxylate Degredation
1. Gylcine dehydrogenase (deamidating)
   Glyoxylate + H+ + NADH + Ammonium -> Glycine + H2O + NAD+  (cytosol)
   Genes: Ga0066743_4091

Calvin cycle/Pentose phosphate pathway
1. Glyoxalase I; Ni-dependent, EC 4.4.1.5
   (R)-S-Lactoylglutathione <-> Reduced glutathione + Methylglyoxal  (cytosol)
   Genes: Ga0066743_3327

Glutathione metabolism
1. Glutathione peroxidase, EC 1.11.1.9
   2 Reduced glutathione + Hydrogen peroxide -> Oxidized glutathione + 2 H2O  (extracellular space)

Hydrogen production
1. Bidirectional [NiFe] Hydrogenase, EC 1.12.1.3, 1.12.1.5
   H+ + NADPH <-> Hydrogen + NADP+  (cytosol)

Phenylacetyl-CoA pathway
1. 3-hydroxyadipyl-CoA dehydrogenase
   (3S)-3-Hydroxyadipyl-CoA -> Hydrogen + 3-Oxoadipyl-CoA  (cytosol)

Cholesterol metabolism
1. Hydroxymethylglutaryl CoA synthase, EC 2.3.3.10
   Acetoacetyl-CoA + Acetyl-CoA + H2O -> CoA + H+ + Hydroxymethylglutaryl CoA  (cytosol)

Terpenoid backbone biosynthesis
1. Hydroxymethylglutaryl-CoA lyase, EC 4.1.3.4
   Hydroxymethylglutaryl CoA -> Acetoacetate + Acetyl-CoA  (cytosol)
   Genes: Ga0066743_5152
2. MECDPDH4E
   2-C-methyl-D-erythritol 2,4-cyclodiphosphate + Reduced ferredoxin + H+ <-> Oxidized ferredoxin + 1-hydroxy-2-methyl-2-(E)-butenyl 4-diphosphate + H2O  (cytosol)
   Genes: Ga0066743_2213

Stickland Reaction
1. Branched-chain-amino-acid transaminase
   (S)-3-Methyl-2-oxopentanoate + L-Glutamate <-> 2-Oxoglutarate + L-Isoleucine  (cytosol)
2. IPPT
   ADP + Propanoyl phosphate <-> ATP + Isovalerate  (cytosol)

Amino acid metabolism: Valine, Leucine and Isoleucine biosynthesis
1. Ketol-acid reductoisomerase
   (S)-2-Aceto-2-hydroxybutanoate -> (R)-3-Hydroxy-3-methyl-2-oxopentanoate  (cytosol)
2. Ketol-acid reductoisomerase, (R)-2,3-Dihydroxy-3-methylpentanoate forming
   (R)-3-Hydroxy-3-methyl-2-oxopentanoate + H+ + NADPH -> (R)-2,3-Dihydroxy-3-methylpentanoate + NADP+  (cytosol)

Methylglyoxal Metabolism
1. Lacaldehyde reductase (R-propane-1,2-diol forming), EC 1.1.1.77
   H+ + D-Lactaldehyde + NADH <-> (R)-Propane-1,2-diol + NAD+  (cytosol)

Anaplerotic Reactions
1. Malate synthase, EC 2.3.3.9
   Acetyl-CoA + Glyoxylate + H2O -> CoA + H+ + L-Malate  (cytosol)
   Genes: Ga0066743_0879
2. Malic enzyme (NADP), EC 1.1.1.40
   L-Malate + NADP+ -> CO2 + NADPH + Pyruvate  (cytosol)
   Genes: Ga0066743_3231

Polyprenyl Metabolism
1. 2C-methyl-D-erythritol 2,4 cyclodiphosphate dehydratase
   2-C-methyl-D-erythritol 2,4-cyclodiphosphate + H+ -> 1-hydroxy-2-methyl-2-(E)-butenyl 4-diphosphate + H2O  (cytosol)

Sulfur metabolism
1. Metanesulfonate reductase  NADPH2, EC 1.8.2.2
   Methanethiol + 3 H2O + 3 NADP+ <-> 4 H+ + Methanesulfonate + 3 NADPH  (cytosol)
2. Thiosulfate Reductase, EC 2.8.1.3
   Oxidized glutathione + Hydrogen sulfide + Sulfite -> 2 Reduced glutathione + Thiosulfate  (cytosol)

Cofactor and Prosthetic Group Metabolism
1. NAD kinase
   ATP + NAD+ -> ADP + NADP+ + H+  (cytosol)
2. Nucleotide phosphatase
   Nicotinate D-ribonucleoside + Phosphate <-> Nicotinate + Alpha-D-Ribose 1-phosphate + H+  (cytosol)

Nicotinate and nicotinamide metabolism
1. NAPRTase (rev), EC 2.4.2.11
   H+ + Nicotinate + 5-Phospho-alpha-D-ribose 1-diphosphate <-> Nicotinate D-ribonucleotide + Diphosphate  (cytosol)
   Genes: Ga0066743_3778

Channel-type facilitator
1. Nitrite transport, extracellular
   Nitrite [cytosol] <-> Nitrite [extracellular space]
   Genes: Ga0066743_3306 or Ga0066743_4514
2. Cation Diffusion Facilitator (Cdf) Tcdb:2.A.4.2.3
   Zinc [extracellular space] -> Zinc [cytosol]
   Genes: Ga0066743_5006

Nitrite metabolism
1. NAR_syn_2
   Reduced ferredoxin + 2 H+ + Nitrate -> Oxidized ferredoxin + H2O + Nitrite  (cytosol)

Other
1. Ammomnium proton dissociation
   H+ + Ammonia <-> Ammonium  (cytosol)
   Genes: none (spontaneous)

NO3 transport
1. Nitrate transport, extracellular
   Nitrate [extracellular space] <-> Nitrate [cytosol]
   Genes: Ga0066743_3306 or Ga0066743_4514

NAD Metabolism
1. Nucleotide phosphatase, EC 2.4.2.1
   H+ + Nicotinate + Alpha-D-Ribose 1-phosphate -> Nicotinate D-ribonucleoside + Phosphate  (cytosol)

Valine, leucine and isoleucine degradation
1. 2-oxoisovalerate dehydrogenase (acylating; 4-methyl-2-oxopentaoate), EC 1.2.1.25
   4-Methyl-2-oxopentanoate + CoA + NAD+ <-> CO2 + Isovaleryl-CoA + NADH  (cytosol)

Phosphonate and phosphate metabolism
1. PPPM
   3 H+ + Phosphoenolpyruvate <-> 3-Phosphonopyruvate  (cytosol)
2. P3PCL
   3-Phosphonopyruvate <-> Phosphonoacetaldehyde + CO2 + 2 H+  (cytosol)

Gluconeogenesis
1. Pyruvate dehydrogenase (dihydrolipoamide) reversible, EC 2.3.1.12, 2.3.1.168
   S-Acetyldihydrolipoamide + CoA <-> Acetyl-CoA + Dihydrolipoamide  (cytosol)

Vitamin B6 metabolism
1. Pyridoxamine-pyruvic transaminase
   Pyridoxamine + Pyruvate <-> L-Alanine + Pyridoxal  (cytosol)

Glyoxylate Biosynthesis
1. PHCHGS
   L 1 Pyrroline 3 hydroxy 5 carboxylate + H2O + H+ <-> L 4 Hydroxyglutamate semialdehyde  (cytosol)

Purine metabolism (De novo)
1. Phosphoribosylamine---glycine ligase, EC 6.3.4.13
   ATP + Glycine + 5-Phospho-beta-D-ribosylamine <-> ADP + N1-(5-Phospho-D-ribosyl)glycinamide + H+ + Phosphate  (cytosol)
   Genes: Ga0066743_2846

Translation
1. Pseudouridylate synthase
   Alpha-D-Ribose 5-phosphate + Uracil -> H2O + Pseudouridine 5 phosphate  (cytosol)
   Genes: Ga0066743_0756 or Ga0066743_4423

Pyridoxine Metabolism
1. Pyridoxal oxidase, EC 1.4.3.5
   2 Hydrogen peroxide + Pyridoxamine -> 2 H2O + Ammonium + 0.5 O2 + Pyridoxal  (cytosol)
   Genes: Ga0066743_3245

FUM transport
1. Succinate:fumarate antiporter
   Fumarate [extracellular space] + Succinate [cytosol] <-> Fumarate [cytosol] + Succinate [extracellular space]

MAL transport
1. SUCMALt
   L-Malate [cytosol] + Succinate [extracellular space] <-> L-Malate [extracellular space] + Succinate [cytosol]

Phosphate and sulfur
1. Sulfite reductase  NADPH2, EC 1.8.1.2
   3 H2O + Hydrogen sulfide + 3 NADP+ <-> 5 H+ + 3 NADPH + Sulfite  (cytosol)

Folate biosynthesis
1. 5,6,7,8-Tetrahydrofolate:NAD+ oxidoreductase, EC 1.5.1.3
   Folate + 2 H+ + 2 NADH -> 2 NAD+ + 5,6,7,8-Tetrahydrofolate  (cytosol)
   Genes: Ga0066743_0850

Thiamine metabolism
1. Thiamine diphosphokinase, EC 2.7.6.2
   ATP + Thiamin -> AMP + H+ + Thiamine diphosphate  (cytosol)

Nucleotide interconversion
1. TMDSf, EC 2.1.1.45
   DUMP + Reduced FMN + 5,10-Methylenetetrahydrofolate -> DTMP + FMN C17H19N4O9P + 5,6,7,8-Tetrahydrofolate  (cytosol)

Transport, solvent extrusion
1. Toluene  transport out via proton antiport  cytosolexternal
   H+ [periplasm] + Toluene [cytosol] -> H+ [cytosol] + Toluene [extracellular space]
   Genes: (Ga0066743_2298 and Ga0066743_2299 and Ga0066743_2300) or (Ga0066743_5195 and Ga0066743_5196 and Ga0066743_5197)

Tryptophan metabolism
1. Tryptophan transaminase, EC 2.6.1.27
   2-Oxoglutarate + L-Tryptophan <-> L-Glutamate + Indolepyruvate  (cytosol)
   Genes: Ga0066743_4056

PEP-dependent transporter
1. UACCpts
   H2O [cytosol] + Phosphoenolpyruvate [cytosol] + UDP-N-acetyl-3-O-(1-carboxyvinyl)-D-glucosamine [extracellular space] -> 3 H+ [cytosol] + Phosphate [cytosol] + Pyruvate [cytosol] + UDP-N-acetyl-3-O-(1-carboxyvinyl)-D-glucosamine [cytosol]

Aminosugar metabolism
1. UDP-N-acetyl-D-glucosamine 2-epimerase (Hydrolysis), EC 3.2.1.183, 5.1.3.14, 5.1.3.7
   H2O + UDP-N-acetyl-D-glucosamine <-> N-Acetyl-D-mannosamine + H+ + UDP  (cytosol)
2. UDP-N-acetylglucosamine 4-epimerase, EC 5.1.3.2, 5.1.3.7
   UDP-N-acetyl-D-glucosamine <-> UDP-N-acetyl-D-galactosamine  (cytosol)

Amino sugar and nucleotide sugar metabolism
1. UAGHD
   H+ + NADH + UDP-N-acetyl-3-O-(1-carboxyvinyl)-D-glucosamine -> NAD+ + UDP-N-acetylmuramate  (cytosol)

Coenzymes and prosthetic groups
1. Lumped reaction for synthesis of pime
   3 O2 + Pimelate -> 2 H2O + H+ + Oxaloacetate + Pyruvate  (cytosol)

Xylan Metabolism
1. Xylanase (endo-acting) (extracellular)
   H2O + Xylan (8 backbone units, 2 glcur side chain) -> 2 Xylan (4 backbone units, 1 glcur side chain)  (extracellular space)
   Genes: Ga0066743_1757

Biomass and maintenance functions
1. ATP maintenance requirement, EC 3.6.1.15, 3.6.1.3, 3.6.1.5
   ATP + H2O -> ADP + H+ + Phosphate  (cytosol)